One subsystem of S1SBMLmodel (Benjamin-Reyes-S/MitoCore-curation-workflow), a genome-scale metabolic model of Homo sapiens: 8 reactions and 4 genes.

reaction | equation | compartment | EC | gene rule | PMID
AASAD3m L-2-Aminoadipate6-semialdehyde+NAD++H2O-->L-2-Aminoadipate+NADH+H+ | H2O [mitochondrion] + NAD [mitochondrion] + L-2-Aminoadipate 6-semialdehyde [mitochondrion] + 7.19632e-06 Pseudo-metabolite of protein ENSG00000164904 [sMOMENT] + 0.000420891 prot_pool pseudometabolite for unmeasured proteins [autoPACMEN] => 2 H [mitochondrion] + NADH [mitochondrion] + L-2-Aminoadipate [mitochondrion] | several | 1.2.1.31 | ALDH7A1 | -
r0450 L-2-Aminoadipate+2-Oxoglutarate-->2-Oxoadipate+L-Glutamate | L-2-Aminoadipate [mitochondrion] + 2-Oxoglutarate [mitochondrion] + 0.00382364 prot_pool pseudometabolite for unmeasured proteins [autoPACMEN] => 2-Oxoadipate [mitochondrion] + L-Glutamate [mitochondrion] | several | 2.6.1.39 | AADAT | -
r0450 L-2-Aminoadipate+2-Oxoglutarate-->2-Oxoadipate+L-Glutamate | 2-Oxoadipate [mitochondrion] + L-Glutamate [mitochondrion] + 0.00382364 prot_pool pseudometabolite for unmeasured proteins [autoPACMEN] => L-2-Aminoadipate [mitochondrion] + 2-Oxoglutarate [mitochondrion] | several | 2.6.1.39 | AADAT | -
SACCD3m L-Lysine + 2-Oxoglutarate + NADPH + H+ --> N6-(L-1,3-Dicarboxypropyl)-L-lysine + NADP+ + H2O | H [mitochondrion] + NADPH [mitochondrion] + 2-Oxoglutarate [mitochondrion] + L-Lysine [mitochondrion] + 2.83984e-05 prot_pool pseudometabolite for unmeasured proteins [autoPACMEN] => H2O [mitochondrion] + NADP [mitochondrion] + N6-(L-1,3-Dicarboxypropyl)-L-lysine [mitochondrion] | several | 1.5.1.8 | AASS | -
SACCD3m L-Lysine + 2-Oxoglutarate + NADPH + H+ --> N6-(L-1,3-Dicarboxypropyl)-L-lysine + NADP+ + H2O | H2O [mitochondrion] + NADP [mitochondrion] + N6-(L-1,3-Dicarboxypropyl)-L-lysine [mitochondrion] + 2.83984e-05 prot_pool pseudometabolite for unmeasured proteins [autoPACMEN] => H [mitochondrion] + NADPH [mitochondrion] + 2-Oxoglutarate [mitochondrion] + L-Lysine [mitochondrion] | several | 1.5.1.8 | AASS | -
r0525 N6-(L-1,3-Dicarboxypropyl)-L-lysine+NAD++H2O-->L-Glutamate+L-2-Aminoadipate6-semialdehyde+NADH+H+ | H2O + NAD + N6-(L-1,3-Dicarboxypropyl)-L-lysine => H + NADH + L-Glutamate + L-2-Aminoadipate 6-semialdehyde | mitochondrion | 1.5.1.9 | AASS or SCCPDH | -
R03103 MitoCore L-2-Aminoadipate6-semialdehyde+NADP++H2O-->L-2-Aminoadipate+NADPH+H+ | H2O [mitochondrion] + NADP [mitochondrion] + L-2-Aminoadipate 6-semialdehyde [mitochondrion] + 7.19632e-06 Pseudo-metabolite of protein ENSG00000164904 [sMOMENT] + 0.000420891 prot_pool pseudometabolite for unmeasured proteins [autoPACMEN] => 2 H [mitochondrion] + NADPH [mitochondrion] + L-2-Aminoadipate [mitochondrion] | several | 1.2.1.31 | ALDH7A1 | -
r0525 N6-(L-1,3-Dicarboxypropyl)-L-lysine+NAD++H2O-->L-Glutamate+L-2-Aminoadipate6-semialdehyde+NADH+H+ | H + NADH + L-Glutamate + L-2-Aminoadipate 6-semialdehyde => H2O + NAD + N6-(L-1,3-Dicarboxypropyl)-L-lysine | mitochondrion | 1.5.1.9 | AASS or SCCPDH | -

Subsystem: Lysine degradation (saccharopine pathway)